Biosynthesis of unsaturated fatty acids in Saccharomyces cerevisiae S288C
Subsystem of Model Exported from COBRA Toolbox (hongzhonglu/yeast_GEM_multi_omics_analysis), a genome-scale metabolic model of Saccharomyces cerevisiae S288C. It holds 7 reactions and 3 genes.

- H2O + palmitoyl-CoA => CoA + H+ + palmitate in the cytoplasm. peroxisomal acyl-CoA thioesterase, encoded by TES1.
- H2O + myristoyl-CoA => CoA + H+ + myristate in the cytoplasm. peroxisomal acyl-CoA thioesterase, encoded by TES1.
- lauroyl-CoA + malonyl-CoA + H+ => CO2 + CoA + 3-oxotetradecanoyl-CoA in the cytoplasm. elongase I (3-oxotetradecanoyl-CoA), encoded by ELO1.
- malonyl-CoA + H+ + myristoyl-CoA => CO2 + CoA + 3-oxopalmitoyl-CoA in the cytoplasm. elongase I (3-oxopalmitoyl-CoA), encoded by ELO1.
- H+ + palmitoyl-CoA + oxygen + NADH => 2 H2O + palmitoleoyl-CoA(4-) + NAD in the cytoplasm. palmitoyl-CoA desaturase (n-C16:0CoA -> n-C16:1CoA), ER membrane, encoded by OLE1.
- H+ + stearoyl-CoA + oxygen + NADH => 2 H2O + NAD + oleoyl-CoA in the cytoplasm. stearoyl-CoA desaturase (n-C18:0CoA -> n-C18:1CoA), ER membrane, encoded by OLE1.
- H2O + trans-2,cis-9-octadecadienoyl-CoA => CoA + H+ + (9Z,12Z)-octadecadienoate in the cytoplasm. palmitoyl-CoA hydrolase, no gene assigned. metabolites observed in metabolomics data (PR #156)

Genes: TES1, ELO1, OLE1